glucosinolate biosynthesis from dihomomethionine in an organism or community that the file does not name
Subsystem of filtered-Reactions.tbl (DriesClose/Validation-PaRMMoSaHN), a genome-scale metabolic model of an organism or community that the file does not name. It holds 7 reactions and 4 genes.

reaction | equation | compartment | EC | gene rule | PMID
L-Cysteine hydrogen-sulfide-lyase (deaminating; pyruvate-forming) | H2O + L-Cysteine => H+ + Pyruvate + NH3 + H2S | cytosol | 4.4.1.1, 4.2.1.15 | BCPNCO_00570 or BCPNCO_02180 or BCPNCO_02185 or BCPNCO_04915 | -
L-Cystine L-Cysteine-lyase (deaminating) | H2O + L-Cystine <=> Pyruvate + NH3 + Thiocysteine | cytosol | 4.4.1.1, 4.2.1.15 | BCPNCO_00570 or BCPNCO_02180 or BCPNCO_02185 or BCPNCO_04915 | -
Cystathionine L-homocysteine-lyase (deaminating) | H2O + Cystathionine => Pyruvate + NH3 + Homocysteine | cytosol | 4.4.1.13, 4.4.1.6, 4.4.1.8 | BCPNCO_04915 | -
Selenocystathionine L-homocysteine-lyase (deaminating) | H2O + Selenocystathionine => Pyruvate + NH3 + Selenohomocysteine | cytosol | 4.4.1.13, 4.4.1.6, 4.4.1.8 | BCPNCO_04915 | -
S-Alkyl-L-cysteine alkylthiol-lyase (deaminating) | H2O + H+ + S-Alkyl-L-cysteine => Pyruvate + NH3 + Alkyl thiol | cytosol | 4.4.1.13, 4.4.1.6, 4.4.1.8 | BCPNCO_04915 | -
RS-CH2-CH(NH3+)COO- thiol-lyase (deaminating) | H2O + H+ + S-Aryl-L-cysteine => Pyruvate + NH3 + RSH | cytosol | 4.4.1.13, 4.4.1.6, 4.4.1.8 | BCPNCO_04915 | -
L-cystathionine L-homocysteine-lyase (deaminating; pyruvate-forming) | H2O + (2R)-2-azaniumyl-4-{[(2R)-2-azaniumyl-2-carboxylatoethyl]sulfanyl}butanoate => Pyruvate + NH3 + Homocysteine | cytosol | 4.4.1.13, 4.4.1.6, 4.4.1.8 | BCPNCO_04915 | -